Organism: Stenotrophomonas maltophilia
Category: Metabolite Pathway / Metabolic
Propagated by homology from SMP0653495

Summary:
The metabolism of 1-Acyl-sn-glycero-3-phosphoethanolamine compounds represents a tightly coordinated sequence of biosynthetic and degradative processes that connect lipid metabolism with central carbon pathways such as glycolysis. The pathway typically begins with the formation of glycerol 3-phosphate, generated through the NADPH-dependent reduction of dihydroxyacetone phosphate (DHAP) by glycerol-3-phosphate dehydrogenase, linking the lipid pathway to glycolytic intermediates. This glycerol 3-phosphate then serves as a foundational scaffold for phospholipid biosynthesis. In the first acylation step, glycerol-3-phosphate acyltransferase transfers an acyl group from a corresponding acyl-CoA (such as lauroyl-, myristoyl-, or palmitoyl-CoA) to the sn-1 position, producing a lysophosphatidic acid (LysoPA) species. A second acyl chain, typically unsaturated, is added at the sn-2 position by 1-acylglycerol-3-phosphate O-acyltransferase, forming a fully acylated phosphatidic acid (PA). This PA is then activated by CDP-diglyceride synthetase using cytidine triphosphate (CTP) to yield CDP-diacylglycerol (CDP-DG), a key intermediate in the biosynthesis of phospholipids. Through the action of phosphatidylserine synthase, L-serine is incorporated to form phosphatidylserine (PS), which is subsequently decarboxylated by phosphatidylserine decarboxylase to produce phosphatidylethanolamine (PE). This PE can then undergo N-acylation of its ethanolamine headgroup, catalyzed by phospholipase A1, which transfers an additional acyl group (often saturated) from an acyl-CoA to form 1-Acyl-sn-glycero-3-phosphoethanolamine (N-acyl-PE). At this point, the N-acyl-PE molecule may function as a membrane-associated signaling or structural lipid. However, it can also be routed back into central metabolism. Glycerophosphoryl diester phosphodiesterase hydrolyzes the compound to yield 1-acyl-sn-glycerol 3-phosphate, ethanolamine, and a proton. The liberated ethanolamine is further catabolized by ethanolamine ammonia-lyase, which converts it into acetaldehyde and ammonia. Acetaldehyde is then oxidized by acetaldehyde dehydrogenase in the presence of NAD⁺ and Coenzyme A to form acetyl-CoA, a core metabolic intermediate that feeds directly into the TCA cycle or glycolysis via the acetyl-CoA.

Pathway: 1-Acyl-sn-glycero-3-phosphoglycerol (N-C14:0) metabolism (SMP0683194)